Terpenoid backbone biosynthesis in Neisseria meningitidis M7124
Subsystem of 1095685.4 (emmamglass/PATHGENN), a genome-scale metabolic model of Neisseria meningitidis M7124. It holds 10 reactions and 9 genes.
The model file names no subsystems; reactions are grouped by the subsystem or pathway that their identifiers have in BiGG, VMH, KEGG or MetaCyc, so a group may be only a fragment of its pathway.
The model names genes by KEGG entries, such as nme:NMB1512. These are probably homologs, not this organism's own genes.

- 2-C-methyl-D-erythritol2-4-cyclodiphosphate + CMP → 2-phospho-4--cytidine5-diphospho-2-C-methyl-D-erythritol in the cytosol. 2-C-methyl-D-erythritol 2,4-cyclodiphosphate synthase (EC 4.6.1.12), encoded by nme:NMB1512.
- 4--cytidine5-diphospho-2-C-methyl-D-erythritol + ATP ⇌ ADP + H+ + 2-phospho-4--cytidine5-diphospho-2-C-methyl-D-erythritol in the cytosol. Cdp-Me Kinase (EC 2.7.1.148), encoded by nmn:NMCC_0833.
- 2 H+ + 2-C-methyl-D-erythritol2-4-cyclodiphosphate + 2 Reducedferredoxin ⇌ H2O + 1-Hydroxy-2-methyl-2-butenyl 4-diphosphate + 2 Oxidizedferredoxin in the cytosol. (E)-4-hydroxy-3-methylbut-2-en-1-yl-diphosphate:oxidized ferredoxin (EC 1.17.7.1), encoded by nmd:NMBG2136_1215.
- 1-Hydroxy-2-methyl-2-butenyl 4-diphosphate + NADH + H+ → DMAPP + H2O + NAD in the cytosol. (E)-4-hydroxy-3-methylbut-2-en-1-yl diphosphate reductase (EC 1.17.1.2), encoded by nme:NMB1831 or sth:STH1670.
- Isopentenyldiphosphate + DMAPP → PPi + H+ + Geranyldiphosphate in the cytosol. (2E,6E)-farnesyl diphosphate synthetase (EC 2.5.1.1), encoded by nmd:NMBG2136_0261.
- Geranyldiphosphate + Isopentenyldiphosphate → Farnesyldiphosphate + PPi + H+ in the cytosol. (2E,6E)-farnesyl diphosphate synthase (EC 2.5.1.10), encoded by nmd:NMBG2136_0261.
- 5 Isopentenyldiphosphate + Farnesyldiphosphate → 5 PPi + 5 H+ + Farnesylfarnesylgeraniol in the cytosol. (2E,6E)-Farnesyl-Diphosphate:Isopentenyl-Diphosphate Farnesyltranstransferase (Adding 5 Isopentenyl Units) (EC 2.5.1.90), encoded by nmc:NMC1846.
- NADPH + H+ + 1-Hydroxy-2-methyl-2-butenyl 4-diphosphate → Isopentenyldiphosphate + H2O + NADP in the cytosol. (E)-4-hydroxy-3-methylbut-2-en-1-yl diphosphate reductase (EC 1.17.1.2), encoded by nme:NMB1831 or sth:STH1670.
- trans,trans,cis-Geranylgeranyl diphosphate + 7 Isopentenyldiphosphate → 7 PPi + 7 H+ + Bactoprenyl diphosphate in the cytosol. Di-Trans,Poly-Cis-Decaprenyl-Diphosphate:Isopentenyl-Diphosphate (EC 2.5.1.31), encoded by nmc:NMC0177.
- 2-C-methyl-D-erythritol4-phosphate + NADP ⇌ NADPH + H+ + 1-deoxy-D-xylulose5-phosphate in the cytosol. 1-Deoxy-D-xylulose-5-phosphate isomeroreductase (EC 1.1.1.267), encoded by nmc:NMC0175.